One subsystem of output_orthofinder_from_sf301 (PaulineGHG/aucomana), a genome-scale metabolic model of an organism or community that the file does not name: 4 reactions and 4 genes.

1. isochorismate hydroxymutase 2
   chorismate <-> isochorismate  (cytosol)
   Genes: EcHS_A2411

2. O-succinylbenzoyl-CoA synthase
   (1R,6R)-6-hydroxy-2-succinylcyclohexa-2,4-diene-1-carboxylate -> 2-succinylbenzoate + H2O  (cytosol)
   Genes: EcHS_A2407

3. O-succinylbenzoate-CoA ligase
   2-succinylbenzoate + coenzyme A + ATP -> 4-(2'-carboxyphenyl)-4-oxobutyryl-CoA + AMP + diphosphate  (cytosol)
   Genes: EcHS_A2406

4. dihydroxynaphtoic acid synthetase
   H+ + 4-(2'-carboxyphenyl)-4-oxobutyryl-CoA -> 1,4-dihydroxy-2-naphthoyl-CoA + H2O  (cytosol)
   Genes: EcHS_A2408

Subsystem: 2-carboxy-1,4-naphthoquinol biosynthesis